Model Exported from COBRA Toolbox (emilpaulitz/PCM): Riboflavin metabolism
Organism: Arabidopsis thaliana
11 reactions and 2 genes.

- 4 H2O, water + Guanosine triphosphate ⇌ 2 Orthophosphate + Formate + H+, proton + 2,5-Diamino-6-(5-phospho-D-ribosylamino)pyrimidin-4(3H)-one in the chloroplast. GTP 7,8-8,9-dihydrolase (diphosphate-forming) (EC 3.5.4.25), encoded by AXG93_2402s1330.
- H2O, water + 5-Amino-6-(5'-phospho-D-ribitylamino)uracil ⇌ Orthophosphate + 2 H+, proton + 5-Amino-6-(1-D-ribitylamino)uracil in the chloroplast. 5-amino-6-(5-phospho-D-ribitylamino)uracil phosphohydrolase (EC 3.1.3.104), no gene assigned.
- H+, proton + Ribulose 5-phosphate → Formate + L-3,4-Dihydroxybutan-2-one 4-phosphate in the chloroplast. D-ribulose 5-phosphate formate-lyase (L-3,4-dihydroxybutan-2-one 4-phosphate-forming) (EC 4.1.99.12), no gene assigned.
- 5-Amino-6-(1-D-ribitylamino)uracil + L-3,4-Dihydroxybutan-2-one 4-phosphate ⇌ 2 H2O, water + Orthophosphate + 2 H+, proton + 6,7-Dimethyl-8-(D-ribityl)lumazine in the chloroplast. lumazine synthase; 2.5.1.78, encoded by AXG93_3042s1060.
- H2O, water + H+, proton + 2,5-Diamino-6-(5-phospho-D-ribosylamino)pyrimidin-4(3H)-one → Ammonia + 5-Amino-6-(5'-phosphoribosylamino)uracil in the chloroplast. diaminohydroxyphosphoribosylaminopyrimidine deaminase; 3.5.4.26, no gene assigned.
- NADPH + H+, proton + 5-Amino-6-(5'-phosphoribosylamino)uracil → NADP+ + 5-Amino-6-(5'-phospho-D-ribitylamino)uracil in the chloroplast. aminodioxyphosphoribosylaminopyrimidine reductase; 1.1.1.193, no gene assigned.
- Adenosine 5-triphosphate + H+, proton + Riboflavin → Adenosine 5-diphosphate + FMN; Riboflavin-5-phosphate in the chloroplast. riboflavin kinase; 2.7.1.26, no gene assigned.
- Adenosine 5-triphosphate + H+, proton + FMN; Riboflavin-5-phosphate → Diphosphate, Pyrophosphate + FAD; Flavin adenine dinucleotide in the chloroplast. FAD synthase; 2.7.7.2, no gene assigned.
- NADPH + H+, proton + FAD; Flavin adenine dinucleotide ⇌ NADP+ + FADH2 in the chloroplast. FADH2:NADP+ oxidoreductase (EC 1.5.1.30, 1.5.1.45), encoded by unknown gene. Added for modeling purpose. Some way of activating FAD must be present
- 2 6,7-Dimethyl-8-(D-ribityl)lumazine → 5-Amino-6-(1-D-ribitylamino)uracil + Riboflavin in the chloroplast. riboflavin synthase; 2.5.1.9, no gene assigned.
- Riboflavin [chloroplast] → Riboflavin [cytosol]. riboflavin transporter, no gene assigned. Riboflavin produced in chloroplasts and metabolized in plastid, cytosol, mitochondrion according to Sandoval et al 2008 ( 10.1074/jbc.M803416200 )

Genes: AXG93_2402s1330, AXG93_3042s1060